Histidine metabolism in Homo sapiens
Subsystem of reconA (resendislab/Modeling_Heterogeneity_Cancer_Metabolism_MICOM), a genome-scale metabolic model of Homo sapiens. It holds 8 reactions and 15 genes.

reaction | equation | compartment | EC | gene rule | PMID
HISD: histidase | L-histidine → ammonium + trans-urocanate | cytoplasm | 4.3.1.3 | HAL [HGNC:4806] | 8530107
URCN: Urocanase | H2O + trans-urocanate → 5-(2-carboxylatoethyl)-4-oxo-4,5-dihydro-1H-imidazol-5-ide | cytoplasm | 4.2.1.49 | UROC1 [HGNC:26444] | -
IZPN: Imidazolonepropionase | H2O + 5-(2-carboxylatoethyl)-4-oxo-4,5-dihydro-1H-imidazol-5-ide → H+ + N-formimidoyl-L-glutamate(2-) | cytoplasm | 3.5.2, 3.5.2.7 | AMDHD1 [HGNC:28577] | -
GluForTx: Glutamate formimidoyltransferase | H+ + (6S)-5,6,7,8-tetrahydrofolate(2-) + N-formimidoyl-L-glutamate(2-) → L-glutamate(1-) + 5-formimidoyltetrahydrofolate(2-) | cytoplasm | 2.1.2.5 | FTCD [HGNC:3974] | 12815595
HISDC: histidine decarboxylase | H+ + L-histidine → CO2 + histaminium | cytoplasm | 4.1.1.28 | DDC [HGNC:2719] or HDC [HGNC:4855] | 14466899
SAMHISTA: S-Adenosyl-L-methionine:histamine N-tele-methyltransferase | S-adenosyl-L-methionine + histaminium → H+ + S-adenosyl-L-homocysteine + N(tele)-methylhistaminium | cytoplasm | 2.1.1.8 | HNMT [HGNC:5028] | 7943261
MHISOR: N-Methylhistamine:oxygen oxidoreductase (deaminating) | H2O + dioxygen + N(tele)-methylhistaminium → hydrogen peroxide + ammonium + 1-methylimidazole-4-acetaldehyde | cytoplasm | 1.4.3.4 | AOC2 [HGNC:549] or AOC3 [HGNC:550] or AOC1 [HGNC:80] | 12072962, 15035803, 8920635, 9653080
MACOXO: 3-Methylimidazole acetaldehyde:NAD+ oxidoreductase | H2O + NAD(1-) + 1-methylimidazole-4-acetaldehyde → 2 H+ + NADH(2-) + 1-methyl-4-imidazoleacetic acid | cytoplasm | 1.2.1.5 | ALDH3A1 [HGNC:405] or ALDH1A3 [HGNC:409] or ALDH3B1 [HGNC:410] or ALDH3B2 [HGNC:411] or MAOB [HGNC:6834] | 10344773